Path2Models BMID000000142778: Terpenoid backbone biosynthesis
Organism: Chlamydia psittaci 84/55
14 reactions and 9 genes.
The model assigns no subsystems; reactions are grouped by the KEGG pathway of their KEGG reaction, so a group may be only a fragment of its pathway. Arrows are two-way because the pipeline did not curate directions.

reaction | equation | compartment | EC | gene rule | PMID
MNXR1819_i: 1-Deoxy-D-xylulose-5-phosphate pyruvate-lyase (carboxylating) | H(+) + pyruvate + D-glyceraldehyde 3-phosphate ⇌ CO(2) + 1-deoxy-D-xylulose 5-phosphate(2-) | intracellular | 2.2.1.7 | B595_0355 | -
MNXR1818_i: 1-Deoxy-D-xylulose-5-phosphate isomeroreductase | H(+) + NADPH + 1-deoxy-D-xylulose 5-phosphate(2-) ⇌ 2-C-methyl-D-erythritol 4-phosphate(2-) + NADP(+) | intracellular | 1.1.1.267 | B595_0516 | -
MNXR3483_i: CTP: 2-C-Methyl-D-erythritol 4-phosphate cytidylyltransferase | H(+) + diphosphate(3-) + 4-CDP-2-C-methyl-D-erythritol(2-) ⇌ H(+) + 2-C-methyl-D-erythritol 4-phosphate(2-) + CTP(3-) | intracellular | 2.7.7.60 | B595_0189 | -
MNXR57608_i: dimethyallyl diphosphate:NADP+ oxidoreductase | Dimethylallyl diphosphate + H2O + NADP(+) ⇌ H(+) + NADPH + 1-hydroxy-2-methyl-2-(E)-butenyl 4-diphosphate | intracellular | 1.17.1.2 | B595_0853 | -
MNXR57061_i: (E)-4-hydroxy-3-methylbut-2-en-1-yl-diphosphate:oxidized ferredoxin oxidoreductase (hydrating) | H(+) + 2-C-methyl-D-erythritol 2,4-cyclic diphosphate(2-) + 2 reduced ferredoxin ⇌ 2 oxidized ferredoxin + H2O + 1-hydroxy-2-methyl-2-(E)-butenyl 4-diphosphate | intracellular | 1.17.7.1 | B595_0491 | -
MNXR55241_i: R08210 | Dimethylallyl diphosphate + H2O + NAD(+) ⇌ H(+) + NADH(2-) + 1-hydroxy-2-methyl-2-(E)-butenyl 4-diphosphate | intracellular | 1.17.1.2 | B595_0853 | -
MNXR57060_i: isopentenyl-diphosphate:NAD(P)+ oxidoreductase | H2O + NADP(+) + Isopentenyl diphosphate ⇌ H(+) + NADPH + 1-hydroxy-2-methyl-2-(E)-butenyl 4-diphosphate | intracellular | 1.17.1.2 | B595_0853 | -
MNXR55660_i: isopentenyl-diphosphate:NAD+ oxidoreductase | H2O + NAD(+) + Isopentenyl diphosphate ⇌ H(+) + NADH(2-) + 1-hydroxy-2-methyl-2-(E)-butenyl 4-diphosphate | intracellular | 1.17.1.2 | B595_0853 | -
MNXR1102_i: ATP:4-(Cytidine 5'-diphospho)-2-C-methyl-D-erythritol 2-phosphotransferase | H(+) + 4-CDP-2-C-methyl-D-erythritol 2-phosphate + ADP ⇌ 4-CDP-2-C-methyl-D-erythritol(2-) + ATP | intracellular | 2.7.1.148 | B595_0933 | -
MNXR3474_i: 2-Phospho-4-(cytidine 5'-diphospho)-2-C-methyl-D-erythritol CMP-lyase (cyclizing) | 4-CDP-2-C-methyl-D-erythritol 2-phosphate ⇌ 2-C-methyl-D-erythritol 2,4-cyclic diphosphate(2-) + CMP | intracellular | 4.6.1.12 | B595_0228 | -
MNXR55238_i: GPPSYN-RXN | Dimethylallyl diphosphate + Isopentenyl diphosphate ⇌ Geranyl diphosphate + diphosphate(3-) | intracellular | 2.5.1.1, 2.5.1.10, 2.5.1.29 | B595_1156 | -
MNXR55607_i: Geranyl-diphosphate:isopentenyl-diphosphate geranyltrans-transferase | Geranyl diphosphate + Isopentenyl diphosphate ⇌ diphosphate(3-) + Farnesyl diphosphate | intracellular | 2.5.1.1, 2.5.1.10, 2.5.1.29 | B595_1156 | -
MNXR55990_i: (2E,6E)-farnesyl-diphosphate:isopentenyl-diphosphate cistransferase (adding 8 isopentenyl units) | Farnesyl diphosphate + 8 Isopentenyl diphosphate ⇌ 8 diphosphate(3-) + Undecaprenyl diphosphate | intracellular | 2.5.1.31 | B595_0204 | -
MNXR55435_i: trans,trans-Farnesyl-diphosphate:isopentenyl-diphosphate farnesyltranstransferase | Farnesyl diphosphate + Isopentenyl diphosphate ⇌ diphosphate(3-) + Geranylgeranyl diphosphate | intracellular | 2.5.1.29 | B595_1156 | -